412419.20 (emmamglass/Bacterial_Pathogens_GENRE_Database): Folate biosynthesis
Organism: Borrelia duttonii Ly
6 reactions and 1 gene.
The model file names no subsystems; reactions are grouped by the subsystem or pathway that their identifiers have in BiGG, VMH, KEGG or MetaCyc, so a group may be only a fragment of its pathway.
Gene identifiers with a prefix, such as cmed:FE773_02750, appear to be sequence matches in KEGG and can belong to other species.

- H2O + GTP => Formamidopyrimidine nucleoside triphosphate + H+ in the cytosol. Gtp 8,9-Hydrolase (EC 3.5.4.16), encoded by cmed:FE773_02750.
- H2O + Formamidopyrimidine nucleoside triphosphate <=> Formate + 2,5-Diaminopyrimidine nucleoside triphosphate + H+ in the cytosol. Formamidopyrimidine Nucleoside Triphosphate Amidohydrolase (EC 3.5.4.16), encoded by cmed:FE773_02750.
- 2,5-Diaminopyrimidine nucleoside triphosphate <=> 2,5-Diamino-6-(5'-triphosphoryl-3',4'-trihydroxy-2'-oxopentyl)- amino-4-oxopyrimidine in the cytosol. 2,5-Diaminopyrimidine Nucleoside Triphosphate Mutase (EC 3.5.4.16), encoded by cmed:FE773_02750.
- 2,5-Diamino-6-(5'-triphosphoryl-3',4'-trihydroxy-2'-oxopentyl)- amino-4-oxopyrimidine => 7,8-Dihydroneopterin 3'-triphosphate + H2O in the cytosol. 2-Amino-4-Hydroxy-6-(Erythro-1,2,3-Trihydroxypropyl) Dihydropteridine Triphosphate Hydrolase (EC 3.5.4.16), encoded by cmed:FE773_02750.
- ATP + L-Glutamate <=> ADP + Phosphate + THF-L-glutamate in the cytosol. Tetrahydrofolyl-[Glu](n):L-glutamate gamma-ligase (ADP-forming) (EC 6.3.2.17), no gene assigned.
- THF-L-glutamate <=> Poly-L-glutamate + Tetrahydrofolate in the cytosol. Tetrahydropteroyl-Poly-Gamma-Glutamate Gamma-Glutamylhydrolase (EC 3.4.19.9), no gene assigned.